AGORA2 Enterococcus faecalis ERV129: Inositol phosphate metabolism
Organism: Enterococcus faecalis ERV129
5 reactions and 5 genes.

1. ATP:1D-Myo-Inositol-1, 3, 4, 6-Tetrakisphosphate 5-Phosphotransferase (HMR_6568), EC 2.7.1.140
   ATP + myo-inositol 1,3,4,6-tetrakisphosphate(8-) -> ADP + proton + myo-inositol 1,3,4,5,6-pentakisphosphate(10-)  (cytosol)
   Genes: WP_002369259.1 or HMPREF1330_RS05150 or HMPREF1330_RS10925

2. Myo-Inositol 1-Phosphatase (MI1PP), EC 3.1.3.25
   Water + 1D-myo-inositol 1-phosphate(2-) -> myo-inositol + hydrogenphosphate  (cytosol)
   Genes: HMPREF1330_RS07080

3. Myo-Inositol 3-Phosphatase (MI3PP), EC 3.1.3.25
   Water + 1D-myo-inositol 3-phosphate(2-) -> myo-inositol + hydrogenphosphate  (cytosol)
   Genes: HMPREF1330_RS07080

4. Myo-Inositol 4-Phosphatase (MI4PP), EC 3.1.3.25
   Water + 1D-myo-inositol 4-phosphate(2-) -> myo-inositol + hydrogenphosphate  (cytosol)
   Genes: HMPREF1330_RS07080

5. ATP:1-phosphatidyl-1D-myo-inositol-4-phosphate 5-phosphotransferase (PMIPPT)
   ATP + 1-phosphatidyl-1D-myo-inositol 4-phosphate(3-) <-> ADP + proton + phosphatidylinositol 4,5-bisphosphate  (cytosol)
   Genes: WP_002357579.1

Genes: WP_002369259.1, HMPREF1330_RS05150, HMPREF1330_RS10925, HMPREF1330_RS07080, WP_002357579.1